NL_bin_18_pep (JianfengLiu1/Biohydrogen_GEMs_iMeta): Tyrosine, Tryptophan, and Phenylalanine Metabolism
Organism: an organism or community that the file does not name
18 reactions and 18 genes.
The model file names no subsystems; reactions are grouped by the subsystem or pathway that their identifiers have in BiGG, VMH, KEGG or MetaCyc, so a group may be only a fragment of its pathway.

reaction | equation | compartment | EC | gene rule | PMID
DDPA: 3-deoxy-D-arabino-heptulosonate 7-phosphate synthetase | D-Erythrose 4-phosphate + H2O + Phosphoenolpyruvate => 2-Dehydro-3-deoxy-D-arabino-heptonate 7-phosphate + Phosphate | cytosol | 2.5.1.54 | - | -
DHQS: 3-dehydroquinate synthase | 2-Dehydro-3-deoxy-D-arabino-heptonate 7-phosphate => 3-Dehydroquinate + Phosphate | cytosol | 4.2.3.4 | NL_bin_18_GM001149 | -
DHQTi: 3-dehydroquinate dehydratase, irreversible | 3-Dehydroquinate => 3-Dehydroshikimate + H2O | cytosol | 4.2.1.10 | NL_bin_18_GM000559 or NL_bin_18_GM001155 | -
SHK3Dr: Shikimate dehydrogenase | 3-Dehydroshikimate + H+ + NADPH <=> NADP+ + Shikimate | cytosol | 1.1.1.25, 1.1.1.282 | NL_bin_18_GM001153 | -
SHKK: Shikimate kinase | ATP + Shikimate => ADP + H+ + Shikimate 5-phosphate | cytosol | 2.7.1.71 | NL_bin_18_GM001154 | -
PSCVT: 3-phosphoshikimate 1-carboxyvinyltransferase | Phosphoenolpyruvate + Shikimate 5-phosphate <=> 5-O-(1-Carboxyvinyl)-3-phosphoshikimate + Phosphate | cytosol | 2.5.1.19 | NL_bin_18_GM001150 | -
CHORS: Chorismate synthase | 5-O-(1-Carboxyvinyl)-3-phosphoshikimate => Chorismate + Phosphate | cytosol | 4.2.3.5 | NL_bin_18_GM001151 | -
ANS: Anthranilate synthase | Chorismate + L-Glutamine => Anthranilate + L-Glutamate + H+ + Pyruvate | cytosol | 4.1.3.27 | NL_bin_18_GM000712 or NL_bin_18_GM000713 | -
ANPRT: Anthranilate phosphoribosyltransferase | Anthranilate + 5-Phospho-alpha-D-ribose 1-diphosphate => Diphosphate + N-(5-Phospho-D-ribosyl)anthranilate | cytosol | 2.4.2.18 | NL_bin_18_GM000711 or NL_bin_18_GM000712 | -
PRAIi: Phosphoribosylanthranilate isomerase (irreversible) | N-(5-Phospho-D-ribosyl)anthranilate => 1-(2-Carboxyphenylamino)-1-deoxy-D-ribulose 5-phosphate | cytosol | 5.3.1.24 | NL_bin_18_GM000709 | -
IGPS: Indole-3-glycerol-phosphate synthase | 1-(2-Carboxyphenylamino)-1-deoxy-D-ribulose 5-phosphate + H+ => C'-(3-Indolyl)-glycerol 3-phosphate + CO2 + H2O | cytosol | 4.1.1.48 | NL_bin_18_GM000710 | -
TRPS1: Tryptophan synthase (indoleglycerol phosphate) | C'-(3-Indolyl)-glycerol 3-phosphate + L-Serine => Glyceraldehyde 3-phosphate + H2O + L-Tryptophan | cytosol | 4.2.1.20 | NL_bin_18_GM000014 | -
TRPS3: Tryptophan synthase (indoleglycerol phosphate) | C'-(3-Indolyl)-glycerol 3-phosphate => Glyceraldehyde 3-phosphate + Indole | cytosol | 4.1.2.8, 4.2.1.20 | NL_bin_18_GM000014 | -
PHETA1: Phenylalanine transaminase | 2-Oxoglutarate + L-Phenylalanine <=> L-Glutamate + Phenylpyruvate | cytosol | 2.6.1.1, 2.6.1.5, 2.6.1.57, 2.6.1.9 | NL_bin_18_GM000072 or NL_bin_18_GM000398 | -
TYRTA: Tyrosine transaminase | 2-Oxoglutarate + L-Tyrosine <=> 3-(4-Hydroxyphenyl)pyruvate + L-Glutamate | cytosol | 2.6.1.1, 2.6.1.5, 2.6.1.57, 2.6.1.9 | NL_bin_18_GM000072 or NL_bin_18_GM000398 | -
CHORM: Chorismate mutase | Chorismate => Prephenate | cytosol | 5.4.99.5 | NL_bin_18_GM000165 or NL_bin_18_GM001152 | -
PPND: Prephenate dehydrogenase | NAD+ + Prephenate => 3-(4-Hydroxyphenyl)pyruvate + CO2 + NADH | cytosol | 1.3.1.12 | NL_bin_18_GM001148 | -
PPNDH: Prephenate dehydratase | H+ + Prephenate => CO2 + H2O + Phenylpyruvate | cytosol | 4.2.1.51, 4.2.1.91 | NL_bin_18_GM001152 | -

Genes: NL_bin_18_GM000711, NL_bin_18_GM000712, NL_bin_18_GM000713, NL_bin_18_GM000165, NL_bin_18_GM001152, NL_bin_18_GM001151, NL_bin_18_GM001149, NL_bin_18_GM000559, NL_bin_18_GM001155, NL_bin_18_GM000710, NL_bin_18_GM000072, NL_bin_18_GM000398, NL_bin_18_GM001148, NL_bin_18_GM000709, NL_bin_18_GM001150, NL_bin_18_GM001153, NL_bin_18_GM001154, NL_bin_18_GM000014